One subsystem of Results_151012_glucose_0.25_iMM904_NADcorrected_1127_FTHFLm_YPD (tlawrence3/Tasmanian-Devil), a genome-scale metabolic model of Saccharomyces cerevisiae S288C: 4 reactions and 4 genes.
The model file names no subsystems; reactions are grouped by the subsystem or pathway that their identifiers have in BiGG, VMH, KEGG or MetaCyc, so a group may be only a fragment of its pathway.

1. Methylglyoxal synthase, EC 4.2.3.3
   Dihydroxyacetone_phosphate -> Methylglyoxal + Phosphate  (cytosol)

2. L-Lactaldehyde:NADP+ 1-oxidoreductase, EC 1.1.1.283, 1.2.1.49
   H + Methylglyoxal + Nicotinamide adenine dinucleotide phosphate reduced -> L_Lactaldehyde + NADP+  (cytosol)
   Genes: GRE2 or GRE3

3. Lactoylglutathione lyase, EC 4.4.1.5
   Reduced_glutathione + Methylglyoxal -> R S Lactoylglutathione  (cytosol)
   Genes: GLO1

4. Hydroxyacylglutathione hydrolase, EC 3.1.2.6
   H2O + R S Lactoylglutathione -> Reduced_glutathione + H + D_Lactate  (cytosol)
   Genes: GLO2

Subsystem: Methylglyoxal Metabolism